blankName (saracardoso/Metabolic_Models): Amino sugar and nucleotide sugar metabolism
Organism: Homo sapiens
32 reactions and 31 genes.

reaction | equation | compartment | EC | gene rule | PMID
MAR03986 | 2 chitin-component + H2O -> chitobiose | extracellular | - | CHIT1 or CHIA | 17267599 Closed in the default model.
MAR03988 | chitobiose + H2O -> 2 N-acetylglucosamine | lysosome | 3.2.1.52 | HEXB or HEXD or HEXA | 10481922, 2423070, 6219664, 758959
MAR04124 | H+ + UDP-glucuronate -> CO2 + UDP-xylose | endoplasmic reticulum | 4.1.1.35 | UXS1 | 11877387
MAR04494 | ATP + glucosamine -> ADP + glucosamine-6-phosphate + H+ | cytosol | 2.7.1.1 | GCK or HKDC1 or HK1 or HK2 or HK3 | 16906315, 7061426, 7150652, 8717435 Closed in the default model.
MAR04299 | glucosamine-6-phosphate + H2O -> fructose-6-phosphate + H+ + NH3 | cytosol | 3.5.99.6 | GNPDA1 or GNPDA2 | 10481053, 12965206, 14484386, 7577655 Closed in the default model.
MAR04300 | fructose-6-phosphate + glutamine -> glucosamine-6-phosphate + glutamate | cytosol | 2.6.1.16 | GFPT2 or GFPT1 | 10806197, 1247594 Closed in the default model.
MAR04628 | acetyl-CoA + glucosamine-6-phosphate -> CoA + H+ + N-acetylglucosamine-6-phosphate | cytosol | 2.3.1.4 | GNPNAT1 | 10777580, 13428743, 2390284
MAR04629 | H2O + N-acetylglucosamine-6-phosphate -> acetate + glucosamine-6-phosphate | cytosol | 3.5.1.25 | AMDHD2 or CEMP1 | - Closed in the default model.
MAR04631 | N-acetylglucosamine-6-phosphate -> N-acetylglucosamine-1-phosphate | cytosol | 5.4.2.3 | PGM3 | 11004509, 1149741
MAR04158 | H+ + N-acetylglucosamine-1-phosphate + UTP -> PPi + UDP-N-acetylglucosamine | cytosol | 2.7.7.23 | UAP1 or UAP1L1 | 6303311
MAR04159 | UDP-N-acetyl-D-galactosamine <-> UDP-N-acetylglucosamine | cytosol | 5.1.3.7 | GALE | 11841944, 2820646, 656081
MAR04526 | H2O + UDP-N-acetylglucosamine -> H+ + N-acetyl-D-mannosamine + UDP | cytosol | 5.1.3.14 | GNE | 10431835, 15748884, 3740419, 4337336, 5063602, 5417402, 9305887, 9305888
MAR04527 | N-acetyl-D-mannosamine <-> N-acetylglucosamine | cytosol | 5.1.3.8 | RENBP | 10502668, 11098137, 3977862, 3995085, 6303311, 9990133
MAR04524 | ATP + N-acetylglucosamine -> ADP + H+ + N-acetylglucosamine-6-phosphate | cytosol | 2.7.1.59 | NAGK | 10824116, 9523722
MAR04528 | ATP + N-acetyl-D-mannosamine -> ADP + H+ + N-acetylmannosamine-6-phosphate | cytosol | 2.7.1.60 | GNE | 10431835, 6303311
MAR04529 | H2O + N-acetylmannosamine-6-phosphate + PEP -> N-acetylneuraminate-9-phosphate + Pi | cytosol | 2.5.1.56, 2.5.1.57 | NANS | 10749855, 11886839, 3977862, 6093772
MAR04530 | H2O + N-acetylneuraminate-9-phosphate -> N-acetylneuraminate + Pi | cytosol | 3.1.3.29 | NANP | 16237198, 6093772, 6651781
MAR04531 | H+ + N-acetylneuraminate + NADH + O2 -> H2O + NAD+ + neungc | cytosol | 1.14.18.2 | - | 11522391, 12192086
MAR04532 | CMP-neuNGc + PPi <-> CTP + neungc | cytosol | 2.7.7.43 | CMAS | 1577759, 422125, 4288894, 4803836, 9689047
MAR08377 | CTP + N-acetylneuraminate -> CMP-N-acetylneuraminate + PPi | cytosol | 2.7.7.43 | CMAS | -
MAR08373 | N-acetyl-D-mannosamine + pyruvate <-> N-acetylneuraminate | cytosol | - | NPL | -
MAR04525 | H2O + UDP-N-acetylglucosamine -> H+ + N-acetyl-D-mannosamine + UDP | endoplasmic reticulum | 5.1.3.14 | GNE | 10431835, 15748884, 3740419, 4337336, 5063602, 5417402, 9305887, 9305888
MAR04533 | CMP-neuNGc + H2O + NAD+ -> CMP-N-acetylneuraminate + H+ + NADH + O2 | cytosol | 1.14.18.2 | - | 11211935, 2249689, 8112313 Closed in the default model.
MAR04534 | CMP-neuNGc + H2O + NADP+ -> CMP-N-acetylneuraminate + H+ + NADPH + O2 | cytosol | 1.14.18.2 | - | 10052592, 1964451, 2249689
MAR04536 | CMP-N-acetylneuraminate + PPi <-> CTP + N-acetylneuraminate | nucleus | 2.7.7.43 | CMAS | 6084482, 9689047
MAR08366 | ATP + N-acetylgalactosamine -> ADP + H+ + N-acetylgalactosamine-1-phosphate | cytosol | - | - | - Closed in the default model.
MAR08368 | H+ + N-acetylgalactosamine-1-phosphate + UTP -> PPi + UDP-N-acetyl-D-galactosamine | cytosol | - | - | - Closed in the default model.
MAR08367 | ITP + N-acetylgalactosamine -> H+ + IDP + N-acetylgalactosamine-1-phosphate | cytosol | - | - | - Closed in the default model.
MAR08371 | H2O + mannose-6-phosphate + PEP -> 3-deoxy-D-glycero-D-galacto-2-nonulosonic acid-9-phosphate + Pi | cytosol | - | NANS | -
MAR08372 | 3-deoxy-D-glycero-D-galacto-2-nonulosonic acid-9-phosphate + H2O -> 3-deoxy-D-glycero-D-galacto-2-nonulosonic acid + Pi | cytosol | - | - | -
MAR08375 | chitin-component + H2O -> N-acetylglucosamine | cytosol | 3.2.1.14 | MANSC1 or CHI3L1 or CHIT1 or CHIA | - Closed in the default model.
MAR08376 | chitin-component + H2O -> N-acetylglucosamine | extracellular | 3.2.1.14 | CHIA | - Closed in the default model.

Genes: CHIT1, CHIA, HEXB, HEXD, HEXA, UXS1, UAP1, UAP1L1, GALE, GNPDA1, GNPDA2, GFPT2, GFPT1, GCK, HKDC1, HK1, HK2, HK3, NAGK, GNE, RENBP, NANS, NANP, CMAS, GNPNAT1, AMDHD2, CEMP1, PGM3, NPL, MANSC1, CHI3L1